A KEGG organism pathway
Organism: Bifidobacterium longum subsp. longum JCM 1217 (Prokaryotes > Bacteria > Actinomycetota > Bifidobacterium)
Projected from a reference pathway through KEGG orthologs, so not all of it need apply to this organism.

[Interactions and regulation (reference wiring, genes placed by orthology)]
* Orthophosphate is linked to BLLJ_0295 [senX3]/BLLJ_1606 [senX3] (relation type not given).
* BLLJ_0295 [senX3]/BLLJ_1606 [senX3] activates BLLJ_0296 [regX3] by phosphorylation.
* BLLJ_0296 [regX3] induces expression of BLLJ_0297 [pstS] and BLLJ_0295 [senX3]/BLLJ_1606 [senX3].
* BLLJ_1418 [mtrB] activates BLLJ_1419 [mtrA] by phosphorylation.
* BLLJ_1419 [mtrA] induces expression of BLLJ_0001 [dnaA].
* BLLJ_0200 [glnD] activates BLLJ_0199 [glnB].

[Genes]
* BLLJ_0295: two-component sensor kinase [K07768; EC 2.7.13.3]
* BLLJ_1606: two-component sensor kinase [K07768; EC 2.7.13.3]
* BLLJ_0296: two-component response regulator [K07776]
* BLLJ_0297: phosphate ABC transporter substrate binding component [K02040]
* BLLJ_0083: putative protease [K08372; EC 3.4.21.-]
* BLLJ_1418: two-component sensor kinase [K07654; EC 2.7.13.3]
* BLLJ_1419: two-component response regulator [K07670]
* BLLJ_0001: chromosomal replication initiator protein DnaA [K02313]
* BLLJ_0030: putative transport protein [K08177]
* BLLJ_0132: conserved hypothetical protein [K02283; EC 7.4.2.8]
* BLLJ_0200: uridylyltransferase [K00990; EC 2.7.7.59]
* BLLJ_0199: nitrogen regulatory protein [K04751]
* BLLJ_0548: glutamine synthase [K01915; EC 6.3.1.2]
* BLLJ_1296: glutamine synthase [K01915; EC 6.3.1.2]
* BLLJ_0393: putative transcriptional regulator [K10914]
* BLLJ_0379: conserved hypothetical protein [K25307; EC 3.1.3.48]
* BLLJ_1596: phosphatase [K25307; EC 3.1.3.48]
* BLLJ_0009: putative pectinesterase [K01051; EC 3.1.1.11]

Name of this pathway: Two-component system - Bifidobacterium longum subsp. longum JCM 1217
KEGG pathway blm02020
Class: Environmental Information Processing > Signal transduction
